AGORA 1.03 Staphylococcus saprophyticus subsp. saprophyticus ATCC 15305: Galactose metabolism
Organism: Staphylococcus saprophyticus subsp. saprophyticus ATCC 15305
7 reactions and 8 genes.

- 2-Dehydro-3-deoxy-D-galactonate 6-phosphate <-> Glyceraldehyde 3-phosphate + pyruvate in the cytosol. 2-dehydro-3-deoxy-6-phosphogalactonate aldolase (EC 4.1.2.21, 4.1.2.55), encoded by g.966.peg.1623.
- H2O + Lactose -> D-Galactose + D-glucose in the cytosol. b-galactosidase (EC 3.2.1.108, 3.2.1.23), encoded by (g.966.peg.383 or g.966.peg.420) or (g.966.peg.420 or g.966.peg.383).
- ATP + D-Galactose -> ADP + (2R,3R,4S,5R,6R)-3,4,5-trihydroxy-6-(hydroxymethyl)oxan-2-yl phosphate + H+ in the cytosol. Galactokinase, encoded by g.966.peg.2266.
- (2R,3R,4S,5R,6R)-3,4,5-trihydroxy-6-(hydroxymethyl)oxan-2-yl phosphate + H+ + UTP <-> Diphosphate + UDP-D-galactose(2-) in the cytosol. Galactose-1-Phosphate Uridylyltransferase (EC 2.7.7.10, 2.7.7.64), encoded by g.966.peg.2381.
- UDPglucose <-> UDP-D-galactose(2-) in the cytosol. UDPglucose 4-Epimerase (EC 5.1.3.2), encoded by g.966.peg.2202.
- (2R,3R,4S,5R,6R)-3,4,5-trihydroxy-6-(hydroxymethyl)oxan-2-yl phosphate + UDPglucose <-> D-Glucose 1-phosphate + UDP-D-galactose(2-) in the cytosol. UDPglucose-Hexose-1-Phosphate Uridylyltransferase (EC 2.7.7.12), no gene assigned.
- D-Glucose 1-phosphate + H+ + UTP <-> Diphosphate + UDPglucose in the cytosol. UTP-Glucose-1-Phosphate Uridylyltransferase, encoded by g.966.peg.2274 or g.966.peg.1737.

Genes: g.966.peg.1623, g.966.peg.2266, g.966.peg.2381, g.966.peg.2274, g.966.peg.1737, g.966.peg.383, g.966.peg.420, g.966.peg.2202